miBC2022_Adlercreutzia_agrestimuris_DSM109821-draft (thh32/MiMiC2): anteiso-branched-chain fatty acid biosynthesis
Organism: an organism or community that the file does not name
25 reactions and 6 genes.

- 2-Oxoglutarate + L-Leucine ⇌ L-Glutamate + 4MOP in the cytosol. L-Leucine:2-oxoglutarate aminotransferase (EC 2.6.1.6, 2.6.1.42), encoded by NODE_1_length_816679_cov_539.332728_704456_703284 or NODE_1_length_816679_cov_539.332728_630055_631233.
- 2-Oxoglutarate + L-Valine ⇌ L-Glutamate + 3-Methyl-2-oxobutanoate in the cytosol. L-Valine:2-oxoglutarate aminotransferase (EC 2.6.1.6, 2.6.1.42), encoded by NODE_1_length_816679_cov_539.332728_704456_703284 or NODE_1_length_816679_cov_539.332728_630055_631233.
- 2-Oxoglutarate + L-Isoleucine ⇌ L-Glutamate + 3MOP in the cytosol. L-Isoleucine:2-oxoglutarate aminotransferase (EC 2.6.1.6, 2.6.1.42), encoded by NODE_1_length_816679_cov_539.332728_704456_703284 or NODE_1_length_816679_cov_539.332728_630055_631233.
- H+ + NADH + But-2-enoyl-[acyl-carrier protein] → NAD + Butyryl-ACP in the cytosol. Butyryl-[acyl-carrier protein]:malonyl-CoA C-acyltransferase(decarboxylating, oxoacyl- and enoyl-reducing) (EC 1.3.1.9), encoded by NODE_3_length_287758_cov_510.490171_33630_34535.
- H+ + Butyryl-ACP + Malonyl-acyl-carrierprotein- → CO2 + ACP + 3-Oxohexanoyl-[acp] in the cytosol. butyryl-[acyl-carrier protein]:malonyl-[acyl-carrier-protein] C-acyltransferase (decarboxylating) (EC 2.3.1.179, 2.3.1.41), encoded by NODE_1_length_816679_cov_539.332728_246331_247449 or NODE_3_length_287758_cov_510.490171_36394_37629.
- H+ + NADH + (2E)-Tetradecenoyl-[acp] → NAD + Myristoyl-ACP in the cytosol. Tetradecanoyl-[acyl-carrier protein]:malonyl-CoA C-acyltransferase(decarboxylating, oxoacyl- and enoyl-reducing) (EC 1.3.1.9), encoded by NODE_3_length_287758_cov_510.490171_33630_34535.
- H+ + Myristoyl-ACP + Malonyl-acyl-carrierprotein- → CO2 + ACP + 3-oxohexadecanoyl-acp in the cytosol. Tetradecanoyl-[acyl-carrier protein]:malonyl-[acyl-carrier-protein] C-acyltransferase (decarboxylating) (EC 2.3.1.179, 2.3.1.41), encoded by NODE_1_length_816679_cov_539.332728_246331_247449 or NODE_3_length_287758_cov_510.490171_36394_37629.
- H+ + NADH + (2E)-Dodecenoyl-[acp] → NAD + Dodecanoyl-ACP in the cytosol. Dodecanoyl-[acyl-carrier protein]:malonyl-CoA C-acyltransferase(decarboxylating, oxoacyl- and enoyl-reducing) (EC 1.3.1.9), encoded by NODE_3_length_287758_cov_510.490171_33630_34535.
- H+ + Dodecanoyl-ACP + Malonyl-acyl-carrierprotein- → CO2 + ACP + 3-oxotetradecanoyl-acp in the cytosol. dodecanoyl-[acyl-carrier-protein]:malonyl-[acyl-carrier-protein] C-acyltransferase (decarboxylating) (EC 2.3.1.179, 2.3.1.41), encoded by NODE_1_length_816679_cov_539.332728_246331_247449 or NODE_3_length_287758_cov_510.490171_36394_37629.
- H2O + Dodecanoyl-ACP → H+ + ACP + ddca in the cytosol. Dodecanoyl-[acyl-carrier-protein] hydrolase (EC 3.1.2.21), encoded by NODE_3_length_287758_cov_510.490171_198724_196475.
- H+ + NADH + (2E)-Octenoyl-[acp] → NAD + Octanoyl-ACP in the cytosol. Octanoyl-[acyl-carrier protein]:malonyl-CoA C-acyltransferase(decarboxylating, oxoacyl- and enoyl-reducing) (EC 1.3.1.9), encoded by NODE_3_length_287758_cov_510.490171_33630_34535.
- H+ + Octanoyl-ACP + Malonyl-acyl-carrierprotein- → CO2 + 3-oxodecanoyl-acp + ACP in the cytosol. Octanoyl-[acyl-carrier protein]:malonyl-[acyl-carrier-protein] C-acyltransferase (decarboxylating) (EC 2.3.1.179, 2.3.1.41), encoded by NODE_1_length_816679_cov_539.332728_246331_247449 or NODE_3_length_287758_cov_510.490171_36394_37629.
- H+ + NADH + (2E)-Hexenoyl-[acp] → NAD + Hexanoyl-ACP in the cytosol. Hexanoyl-[acyl-carrier protein]:malonyl-CoA C-acyltransferase(decarboxylating, oxoacyl- and enoyl-reducing) (EC 1.3.1.9), encoded by NODE_3_length_287758_cov_510.490171_33630_34535.
- H+ + Hexanoyl-ACP + Malonyl-acyl-carrierprotein- → CO2 + ACP + 3-oxooctanoyl-acp in the cytosol. hexanoyl-[acyl-carrier protein]:malonyl-[acyl-carrier-protein] C-acyltransferase (decarboxylating) (EC 2.3.1.179, 2.3.1.41), encoded by NODE_1_length_816679_cov_539.332728_246331_247449 or NODE_3_length_287758_cov_510.490171_36394_37629.
- H+ + NADH + (2E)-Decenoyl-[acp] → NAD + Decanoyl-ACP in the cytosol. Decanoyl-[acyl-carrier protein]:malonyl-CoA C-acyltransferase(decarboxylating, oxoacyl- and enoyl-reducing) (EC 1.3.1.9), encoded by NODE_3_length_287758_cov_510.490171_33630_34535.
- H+ + Decanoyl-ACP + Malonyl-acyl-carrierprotein- → CO2 + ACP + 3-oxododecanoyl-acp in the cytosol. Decanoyl-[acyl-carrier protein]:malonyl-[acyl-carrier-protein] C-acyltransferase (decarboxylating) (EC 2.3.1.179, 2.3.1.41), encoded by NODE_1_length_816679_cov_539.332728_246331_247449 or NODE_3_length_287758_cov_510.490171_36394_37629.
- H+ + NADH + (2E)-Hexadecenoyl-[acp] → NAD + hexadecanoyl-acp in the cytosol. Hexadecanoyl-[acyl-carrier protein]:malonyl-CoA C-acyltransferase(decarboxylating, oxoacyl- and enoyl-reducing) (EC 1.3.1.9), encoded by NODE_3_length_287758_cov_510.490171_33630_34535.
- H+ + Malonyl-acyl-carrierprotein- + Acetyl-ACP → CO2 + ACP + Acetoacetyl-ACP in the cytosol. Acyl-[acyl-carrier-protein]:malonyl-[acyl-carrier-protein] C-acyltransferase (decarboxylating) (EC 2.3.1.179, 2.3.1.41), encoded by NODE_1_length_816679_cov_539.332728_246331_247449 or NODE_3_length_287758_cov_510.490171_36394_37629.
- H+ + NADH + trans-2,3-Dehydroacyl-[acyl-carrier protein] → NAD + Acyl-[acyl-carrier protein] in the cytosol. acyl-[acyl-carrier-protein]:NAD+ oxidoreductase (EC 1.3.1.9), encoded by NODE_3_length_287758_cov_510.490171_33630_34535.
- H+ + NADH + (2E)-Octadecenoyl-[acp] → NAD + Stearoyl-[acyl-carrier protein] in the cytosol. rxn07579 (EC 1.3.1.9), encoded by NODE_3_length_287758_cov_510.490171_33630_34535.
- H+ + NADH + trans-3-cis-5-dodecenoyl-[acyl-carrier protein] ⇌ NAD + cis-dodec-5-enoyl-[acyl-carrier protein] in the cytosol. enoyl-[acyl-carrier-protein] reductase (NADH) (n-C12:1) (EC 1.3.1.9), encoded by NODE_3_length_287758_cov_510.490171_33630_34535.
- H+ + NADH + trans-3-cis-7-myristoleoyl-[acyl-carrier protein] ⇌ NAD + Tetradecenoyl-ACP in the cytosol. enoyl-[acyl-carrier-protein] reductase (NADH) (n-C14:1) (EC 1.3.1.9), encoded by NODE_3_length_287758_cov_510.490171_33630_34535.
- H+ + NADH + (2E)-Hexadecenoyl-[acp] → NAD + Palmitoyl-ACP in the cytosol. trans hexadecenoyl-[acp] reductase (EC 1.3.1.9), encoded by NODE_3_length_287758_cov_510.490171_33630_34535.
- H+ + NADH + trans-3-cis-9-palmitoleoyl-[acyl-carrier protein] ⇌ NAD + Hexadecenoyl-ACP in the cytosol. enoyl-[acyl-carrier-protein] reductase (NADH) (n-C16:1) (EC 1.3.1.9), encoded by NODE_3_length_287758_cov_510.490171_33630_34535.
- H+ + NADH + trans-3-cis-11-vacceoyl-[acyl-carrier protein] ⇌ NAD + Octadecenoyl-ACP in the cytosol. enoyl-[acyl-carrier-protein] reductase (NADH) (n-C18:1) (EC 1.3.1.9), encoded by NODE_3_length_287758_cov_510.490171_33630_34535.

Genes: NODE_1_length_816679_cov_539.332728_704456_703284, NODE_1_length_816679_cov_539.332728_630055_631233, NODE_3_length_287758_cov_510.490171_33630_34535, NODE_1_length_816679_cov_539.332728_246331_247449, NODE_3_length_287758_cov_510.490171_36394_37629, NODE_3_length_287758_cov_510.490171_198724_196475